KBase model GCF_000317615.1: Porphyrin and chlorophyll metabolism
Organism: Dactylococcopsis salina PCC 8305
48 reactions and 46 genes.
The model file names no subsystems; reactions are grouped by the subsystem or pathway that their identifiers have in BiGG, VMH, KEGG or MetaCyc, so a group may be only a fragment of its pathway.

1. Uroporphyrinogen I carboxy-lyase (rxn03384_c0), EC 4.1.1.37
   4 H+ + UroporphyrinogenI <=> 4 CO2 + CoproporphyrinogenI  (cytosol)
   Genes: DACSA_RS02210

2. chlorophyllide-a:NADP+ oxidoreductase (rxn04159_c0), EC 1.3.1.75
   NADPH + H+ + Divinyl chlorophyllide a <=> NADP + Chlorophyllide  (cytosol)
   Genes: DACSA_RS04310

3. ATP-dependent ferredoxin:protochlorophyllide-a 7,8-oxidoreductase (rxn04160_c0), EC 1.18.-.-, 1.3.7.7
   H2O + ATP + H+ + Protochlorophyllide <=> ADP + Phosphate + Chlorophyllide  (cytosol)
   Genes: DACSA_RS06015 or DACSA_RS09180 or DACSA_RS06010

4. chlorophyllide-a:phytyl-diphosphate phytyltransferase (rxn04161_c0), EC 2.5.1.62
   H+ + Chlorophyllide + Phytyl diphosphate <=> PPi + Chlorophyll a  (cytosol)
   Genes: DACSA_RS08650

5. Chlorophyllide-a:NADP+ 7,8-oxidoreductase (rxn02716_c0), EC 1.3.1.33
   NADP + Chlorophyllide <=> NADPH + H+ + Protochlorophyllide  (cytosol)
   Genes: DACSA_RS08540

6. chlorophyllide-a:NADP+ oxidoreductase (rxn04705_c0), EC 1.3.1.75
   NADPH + H+ + Divinylprotochlorophyllide <=> NADP + Protochlorophyllide  (cytosol)
   Genes: DACSA_RS04310

7. S-Adenosyl-L-methionine:precorrin-4 C20-methyltransferase (rxn02775_c0), EC 2.1.1.130
   S-Adenosyl-L-methionine + Precorrin 2 <=> S-Adenosyl-homocysteine + H+ + Precorrin 3A  (cytosol)
   Genes: DACSA_RS04615

8. cobalt-precorrin-4 methyltransferase (rxn04048_c0), EC 2.1.1.133
   S-Adenosyl-L-methionine + Cobalt-precorrin 4 <=> S-Adenosyl-homocysteine + H+ + Cobalt-precorrin 5  (cytosol)
   Genes: DACSA_RS03785

9. S-adenosyl-L-methionine:precorrin-4 C11 methyltransferase (rxn03514_c0), EC 2.1.1.133
   S-Adenosyl-L-methionine + Precorrin 4 <=> S-Adenosyl-homocysteine + H+ + Precorrin 5  (cytosol)
   Genes: DACSA_RS03785

10. S-Adenosyl-L-methionine:precorrin-3B C17-methyltransferase (rxn03513_c0), EC 2.1.1.131
   S-Adenosyl-L-methionine + Precorrin 3B <=> S-Adenosyl-homocysteine + 2 H+ + Precorrin 4  (cytosol)
   Genes: DACSA_RS00910

11. precorrin-3B C17-methyltransferase (rxn04047_c0), EC 2.1.1.131
   S-Adenosyl-L-methionine + Cobalt-precorrin 3 <=> S-Adenosyl-homocysteine + Cobalt-precorrin 4  (cytosol)
   Genes: DACSA_RS00910

12. S-adenosyl-L-methionine:magnesium-protoporphyrin-IX O-methyltransferase (rxn02959_c0), EC 2.1.1.11
   S-Adenosyl-L-methionine + Mg-protoporphyrin IX <=> S-Adenosyl-homocysteine + Mg-Protoporphyrin IX 13-monomethyl ester  (cytosol)
   Genes: DACSA_RS17830

13. magnesium-protoporphyrin-IX 13-monomethyl ester,NADPH:oxygen oxidoreductase (hydroxylating) (rxn04152_c0), EC 1.14.13.81
   NADPH + O2 + H+ + Mg-Protoporphyrin IX 13-monomethyl ester <=> H2O + NADP + 13(1)-Hydroxy-Mg-protoporphyrin IX 13-monomethyl ester  (cytosol)
   Genes: DACSA_RS17825 and DACSA_RS09895

14. magnesium-protoporphyrin-IX 13-monomethyl ester,NADPH:oxygen oxidoreductase (hydroxylating) (rxn04153_c0), EC 1.14.13.81
   NADPH + O2 + H+ + 13(1)-Hydroxy-Mg-protoporphyrin IX 13-monomethyl ester <=> 2 H2O + NADP + 13(1)-Oxo-Mg-protoporphyrin IX 13-monomethyl ester  (cytosol)
   Genes: DACSA_RS17825 and DACSA_RS09895

15. magnesium-protoporphyrin-IX 13-monomethyl ester,NADPH:oxygen oxidoreductase (hydroxylating) (rxn04154_c0), EC 1.14.13.81
   NADPH + O2 + 13(1)-Oxo-Mg-protoporphyrin IX 13-monomethyl ester <=> 2 H2O + NADP + Divinylprotochlorophyllide  (cytosol)
   Genes: DACSA_RS17825 and DACSA_RS09895

16. chlorophyllide-a:NADP+ 7,8-oxidoreductase (rxn04162_c0), EC 1.3.1.33
   NADP + Divinyl chlorophyllide a <=> NADPH + H+ + Divinylprotochlorophyllide  (cytosol)
   Genes: DACSA_RS08540

17. ATP:cob(I)yrinic acid-a,c-diamide Cobeta-adenosyltransferase (rxn03535_c0), EC 2.5.1.17
   ATP + H+ + Cob(I)yrinate diamide <=> Triphosphate + Adenosyl cobyrinate diamide  (cytosol)
   Genes: DACSA_RS11890 and DACSA_RS04460

18. ATP:cobinamide Cobeta-adenosyltransferase (rxn05029_c0), EC 2.5.1.17
   ATP + H+ + Cobinamide <=> Triphosphate + Adenosyl cobinamide  (cytosol)
   Genes: DACSA_RS11890 and DACSA_RS04460

19. Adenosyl cobinamide kinase (rxn03536_c0), EC 2.7.1.156
   ATP + Adenosyl cobinamide <=> ADP + H+ + Adenosyl cobinamide phosphate  (cytosol)
   Genes: DACSA_RS12245

20. adenosylcobyric acid:(R)-1-aminopropan-2-yl phosphate ligase (rxn04384_c0), EC 6.3.1.10
   ATP + (R)-1-Aminopropan-2-yl phosphate + Adenosylcobyric acid <=> ADP + Phosphate + H+ + Adenosyl cobinamide phosphate  (cytosol)
   Genes: DACSA_RS10880

21. Adenosyl cobinamide phosphate guanyltransferase (rxn03537_c0), EC 2.7.7.62
   GTP + Adenosyl cobinamide phosphate <=> PPi + H+ + Adenosylcobinamide-GDP  (cytosol)
   Genes: DACSA_RS12245

22. Adenosylcobalamin 5'-phosphate synthase (rxn03538_c0), EC 2.7.8.26
   alpha-Ribazole + Adenosylcobinamide-GDP <=> H+ + GMP + Calomide  (cytosol)
   Genes: DACSA_RS12905

23. rxn04413 (rxn04413_c0), EC 2.7.1.156
   GTP + Adenosyl cobinamide <=> GDP + H+ + Adenosyl cobinamide phosphate  (cytosol)
   Genes: DACSA_RS12245

24. adenosylcobyric acid:(R)-1-aminopropan-2-ol ligase (ADP-forming) (rxn05054_c0), EC 6.3.1.10
   ATP + 1-Aminopropan-2-ol + Adenosylcobyric acid <=> ADP + Phosphate + H+ + Adenosyl cobinamide  (cytosol)
   Genes: DACSA_RS10880

25. adenosylcobyric acid synthase (glutamine-hydrolysing) (rxn03540_c0), EC 6.3.5.10
   4 H2O + 4 ATP + 4 L-Glutamine + Adenosyl cobyrinate diamide <=> 4 ADP + 4 Phosphate + 4 L-Glutamate + 4 H+ + Adenosylcobyric acid  (cytosol)
   Genes: DACSA_RS11800

26. L-Glutamate:tRNA(Glu) ligase (AMP-forming) (rxn06937_c0), EC 6.1.1.17, 6.1.1.24
   ATP + L-Glutamate + tRNA-Glu => PPi + AMP + H+ + L-Glutamyl-tRNA-Glu  (cytosol)
   Genes: DACSA_RS07820

27. L-glutamate-semialdehyde: NADP+ oxidoreductase(L-glutamyl-tRNA(Glu)-forming) (rxn06591_c0), EC 1.2.1.70
   NADPH + H+ + L-Glutamyl-tRNA-Glu <=> NADP + L-Glutamate1-semialdehyde + tRNA-Glu  (cytosol)
   Genes: DACSA_RS12260

28. (S)-4-Amino-5-oxopentanoate 4,5-aminomutase (rxn01629_c0), EC 5.4.3.8
   5-Aminolevulinate <=> L-Glutamate1-semialdehyde  (cytosol)
   Genes: DACSA_RS16930

29. cobyrinate:L-glutamine amido-ligase (ADP-forming) (rxn06979_c0), EC 6.3.5.11
   2 H2O + 2 ATP + 2 L-Glutamine + Cobyrinate <=> 2 ADP + 2 Phosphate + 2 L-Glutamate + 2 H+ + Cob(II)yrinate diamide  (cytosol)
   Genes: DACSA_RS13640

30. 5-aminolevulinate hydro-lyase (adding 5-aminolevulinate and cyclizing; porphobilinogen-forming) (rxn00029_c0), EC 4.2.1.24
   2 5-Aminolevulinate => 2 H2O + H+ + Porphobilinogen  (cytosol)
   Genes: DACSA_RS16300

31. porphobilinogen:(4-[2-carboxyethyl]-3-[carboxymethyl]pyrrol-2-yl)methyltransferase (hydrolysing) (rxn00060_c0), EC 2.5.1.61, 4.3.1.8
   H2O + 4 Porphobilinogen => 4 NH3 + Hydroxymethylbilane  (cytosol)
   Genes: DACSA_RS07150

32. Hydroxymethylbilane hydro-lyase(cyclizing) (rxn02264_c0), EC 4.2.1.75
   Hydroxymethylbilane <=> H2O + UroporphyrinogenIII  (cytosol)
   Genes: DACSA_RS15260 and DACSA_RS04520

33. Uroporphyrinogen-III carboxy-lyase (rxn02288_c0), EC 4.1.1.37
   4 H+ + UroporphyrinogenIII <=> 4 CO2 + CoproporphyrinogenIII  (cytosol)
   Genes: DACSA_RS02210

34. coproporphyrinogen-III:S-adenosyl-L-methionine oxidoreductase(decarboxylating) (rxn04704_c0), EC 1.3.98.3, 1.3.99.22
   2 S-Adenosyl-L-methionine + CoproporphyrinogenIII <=> 2 CO2 + 2 L-Methionine + ProtoporphyrinogenIX + 2 5'-Deoxyadenosine  (cytosol)
   Genes: DACSA_RS09905

35. Coproporphyrinogen:oxygen oxidoreductase(decarboxylating) (rxn02303_c0), EC 1.3.3.3
   O2 + 2 H+ + CoproporphyrinogenIII <=> 2 H2O + 2 CO2 + ProtoporphyrinogenIX  (cytosol)
   Genes: DACSA_RS09660 or DACSA_RS04585

36. Protoporphyrinogen-IX:oxygen oxidoreductase (rxn02304_c0), EC 1.3.3.4
   3 O2 + 2 ProtoporphyrinogenIX <=> 6 H2O + 2 Protoporphyrin  (cytosol)
   Genes: DACSA_RS16865

37. Magnesium-protoporphyrin IX chelatase (rxn02733_c0), EC 6.6.1.1
   H2O + ATP + Mg + Protoporphyrin <=> ADP + Phosphate + 3 H+ + Mg-protoporphyrin IX  (cytosol)
   Genes: DACSA_RS16675 or DACSA_RS16935 or DACSA_RS14225

38. protoheme ferro-lyase (protoporphyrin-forming) (rxn00224_c0), EC 4.99.1.1
   Protoporphyrin + Fe2+ <=> Heme + 2 H+  (cytosol)
   Genes: DACSA_RS17365 and DACSA_RS09475

39. protoheme IX farnesyltransferase (rxn08707_c0), EC 2.5.1.-
   H2O + Heme + Farnesyldiphosphate <=> PPi + H+ + hemeO  (cytosol)
   Genes: DACSA_RS00805

40. L-threonine-O-3-phosphate carboxy-lyase (rxn04385_c0), EC 4.1.1.81
   H+ + L-Threonine phosphate => CO2 + (R)-1-Aminopropan-2-yl phosphate  (cytosol)
   Genes: DACSA_RS03060

41. precorrin-8X methylmutase (rxn04052_c0), EC 5.4.1.2, 5.4.99.60
   2 H+ + Cobalt-precorrin 8 <=> Cobyrinate  (cytosol)
   Genes: DACSA_RS03445 and DACSA_RS04370

42. Fe(II):oxygen oxidoreductase (rxn00056_c0), EC 1.16.3.1
   O2 + 4 H+ + 4 Fe2+ <=> 2 H2O + 4 fe3  (cytosol)
   Genes: DACSA_RS04660 and DACSA_RS14230

43. Nicotinate-nucleotide:dimethylbenzimidazole phospho-D-ribosyltransferase (rxn02897_c0), EC 2.4.2.21
   Nicotinate ribonucleotide + Dimethylbenzimidazole <=> H+ + Niacin + alpha-Ribazole 5'-phosphate  (cytosol)
   Genes: DACSA_RS02480

44. alpha-ribazole 5-phosphate phosphatase (rxn03150_c0), EC 3.1.3.73
   H2O + alpha-Ribazole 5'-phosphate => Phosphate + alpha-Ribazole  (cytosol)
   Genes: DACSA_RS13705

45. Precorrin 8X 11,12-methylmutase (rxn03512_c0), EC 5.4.1.2, 5.4.99.61
   3 H+ + Precorrin 8 <=> Hydrogenobyrinate  (cytosol)
   Genes: DACSA_RS03445 and DACSA_RS04370

46. S-Adenosyl-L-methionine:uroporphyrin-III C-methyltransferase (rxn02774_c0), EC 1.3.1.76
   NAD + Precorrin 2 => NADH + 2 H+ + Sirohydrochlorin  (cytosol)

47. sirohydrochlorin cobalt-lyase (rxn04045_c0), EC 4.99.1.3
   Co2+ + Sirohydrochlorin <=> 2 H+ + Cobalt-precorrin 2  (cytosol)
   Genes: DACSA_RS14435 and DACSA_RS16690

48. S-Adenosyl-L-methionine:uroporphyrin-III C-methyltransferase (rxn02056_c0), EC 4.99.1.4
   Sirohydrochlorin + Fe2+ => 2 H+ + Siroheme  (cytosol)

Genes: DACSA_RS16675, DACSA_RS16935, DACSA_RS14225, DACSA_RS02210, DACSA_RS06015, DACSA_RS09180, DACSA_RS06010, DACSA_RS03785, DACSA_RS04310, DACSA_RS10880, DACSA_RS04615, DACSA_RS07150, DACSA_RS15260, DACSA_RS04520, DACSA_RS11890, DACSA_RS04460, DACSA_RS08650, DACSA_RS07820, DACSA_RS16300, DACSA_RS03060, DACSA_RS12245, DACSA_RS16930, DACSA_RS11800, DACSA_RS08540, DACSA_RS03445, DACSA_RS04370, DACSA_RS17825, DACSA_RS09895, DACSA_RS09905, DACSA_RS00805, DACSA_RS14435, DACSA_RS16690, DACSA_RS13705, DACSA_RS09660, DACSA_RS04585, DACSA_RS12905, DACSA_RS16865, DACSA_RS00910, DACSA_RS13640, DACSA_RS04660, DACSA_RS14230, DACSA_RS02480, DACSA_RS12260, DACSA_RS17365, DACSA_RS09475, DACSA_RS17830